Porphyrin and chlorophyll metabolism in Streptococcus sp. 'group B'
Subsystem of 1319.3 (emmamglass/Bacterial_Pathogens_GENRE_Database), a genome-scale metabolic model of Streptococcus sp. 'group B'. It holds 17 reactions and 14 genes.
The model file names no subsystems; reactions are grouped by the subsystem or pathway that their identifiers have in BiGG, VMH, KEGG or MetaCyc, so a group may be only a fragment of its pathway.
The model names genes by KEGG entries, such as tig:THII_0982. These are probably homologs, not this organism's own genes.

- UroporphyrinogenIII + 2 S-Adenosyl-L-methionine <-> 2 S-Adenosyl-homocysteine + H+ + Precorrin 2 in the cytosol. Uroporphyrinogen Methyltransferase (EC 2.1.1.107), encoded by tig:THII_0982.
- Cobalt-precorrin 5B + S-Adenosyl-L-methionine <-> Cobalt-precorrin 6 + S-Adenosyl-homocysteine + H+ in the cytosol. S-Adenosyl-L-Methionine:Cobalt-Precorrin-5B (C1)-Methyltransferase (EC 2.1.1.195), encoded by fpr:FP2_02770 or pth:PTH_0951 or fpa:FPR_29210.
- Precorrin 2 + NAD <-> Sirohydrochlorin + NADH + 2 H+ in the cytosol. S-Adenosyl-L-methionine:uroporphyrin-III C-methyltransferase (EC 1.3.1.76), encoded by tig:THII_0982.
- Fe2+ + Sirohydrochlorin <-> Siroheme + 2 H+ in the cytosol. Sirohydrochlorin Ferrochelatase (EC 4.99.1.4), encoded by tig:THII_0982.
- Co2+ + Sirohydrochlorin <-> Cobalt-precorrin 2 + 2 H+ in the cytosol. Anaerobic Cobalt Chelatase (EC 4.99.1.3), encoded by kal:KALB_1452.
- Cobalt-precorrin 8 <-> Cobyrinate + H+ in the cytosol. precorrin-8X methylmutase (EC 5.4.1.2, 5.4.99.60), encoded by gei:GEI7407_2575.
- Precorrin 8 + 3 H+ <-> Hydrogenobyrinate in the cytosol. Precorrin 8X 11,12-methylmutase (EC 5.4.1.2, 5.4.99.61), encoded by gei:GEI7407_2575.
- Dimethylbenzimidazole + Nicotinate ribonucleotide <-> alpha-Ribazole 5'-phosphate + H+ + Niacin in the cytosol. CobT (EC 2.4.2.21), encoded by bpsa:BBU_1201 or bpl:BURPS1106A_1037.
- Adenosyl cobyrinate diamide + 4 H2O + 4 ATP + 4 L-Glutamine <-> Adenosylcobyric acid + 4 ADP + 4 Phosphate + 4 L-Glutamate + 4 H+ in the cytosol. adenosylcobyric acid synthase (glutamine-hydrolysing) (EC 6.3.5.10), encoded by metf:CFE53_05520.
- tRNA-Glu + ATP + L-Glutamate <-> L-Glutamyl-tRNA-Glu + PPi + AMP + H+ in the cytosol. Glutamate--Trna Ligase (EC 6.1.1.17, 6.1.1.24), encoded by sagt:GBSCOH1_0115.
- CoproporphyrinogenIII + 2 S-Adenosyl-L-methionine <-> ProtoporphyrinogenIX + 2 5'-Deoxyadenosine + 2 CO2 + 2 L-Methionine in the cytosol. Coproporphyrinogen-Iii:S-Adenosyl-L-Methionine Oxidoreductase(Decarboxylating) (EC 1.3.98.3, 1.3.99.22), encoded by bwh:A9C19_05950.
- 3 O2 + 2 ProtoporphyrinogenIX <-> 6 H2O + 2 Protoporphyrin in the cytosol. Protoporphyrinogen-IX:oxygen oxidoreductase (EC 1.3.3.4), no gene assigned.
- 4 Fe2+ + O2 + 4 H+ <-> 4 fe3 + 2 H2O in the cytosol. Fe(II):oxygen oxidoreductase (EC 1.16.3.1), no gene assigned.
- 13(1)-Oxo-Mg-protoporphyrin IX 13-monomethyl ester + A <-> Divinylprotochlorophyllide + AH2 in the cytosol. rxn11667, encoded by cyj:Cyan7822_3999 or tur:AT726_06940.
- 13(1)-Hydroxy-Mg-protoporphyrin IX 13-monomethyl ester + A <-> 13(1)-Oxo-Mg-protoporphyrin IX 13-monomethyl ester + AH2 in the cytosol. rxn11666, encoded by cyj:Cyan7822_3999 or tur:AT726_06940.
- Mg-Protoporphyrin IX 13-monomethyl ester + H2O + A <-> 13(1)-Hydroxy-Mg-protoporphyrin IX 13-monomethyl ester + AH2 in the cytosol. rxn11665, encoded by cyj:Cyan7822_3999 or tur:AT726_06940.
- Bilirubin-bisglucuronoside + 2 H2O + 3 AH2 <-> D-Urobilinogen + 2 beta-D-Glucuronic acid + 3 A in the cytosol. Bilirubin beta-diglucuronide glucuronosohydrolase (EC 1.-.-.-), encoded by sag:SAG0698.

Genes: tig:THII_0982, fpr:FP2_02770, pth:PTH_0951, fpa:FPR_29210, gei:GEI7407_2575, bpsa:BBU_1201, bpl:BURPS1106A_1037, metf:CFE53_05520, bwh:A9C19_05950, cyj:Cyan7822_3999, tur:AT726_06940, sag:SAG0698, kal:KALB_1452, sagt:GBSCOH1_0115